A KEGG organism pathway
Organism: Beggiatoa leptomitoformis (Prokaryotes > Bacteria > other Gammaproteobacteria > Beggiatoa) (part 4 of 6)
Projected from a reference pathway through KEGG orthologs, so not all of it need apply to this organism.

Reaction sequence 57:
4. Enzyme N6-(dihydrolipoyl)lysine <=> Enzyme N6-(lipoyl)lysine. Reaction R07618 (lpdA), as in step 6 of reaction sequence 5.
5. From the product of step 3: 3-Methylbutanoyl-CoA <=> 3-Methylcrotonyl-CoA. 3-Methylbutanoyl-CoA + FAD <=> 3-Methylcrotonyl-CoA + FADH2 (R04095, EC 1.3.8.4). Catalysed by isovaleryl-CoA dehydrogenase: AL038_08680.
6. 3-Methylcrotonyl-CoA <=> 3-Methylglutaconyl-CoA. ATP + 3-Methylcrotonyl-CoA + HCO3- <=> ADP + Orthophosphate + 3-Methylglutaconyl-CoA (R04138, EC 6.4.1.4). Catalysed by 3-methylcrotonyl-CoA carboxylase alpha subunit: AL038_14360; 3-methylcrotonyl-CoA carboxylase beta subunit: AL038_16705.
7. 3-Methylglutaconyl-CoA <=> (S)-3-Hydroxy-3-methylglutaryl-CoA. (S)-3-Hydroxy-3-methylglutaryl-CoA <=> 3-Methylglutaconyl-CoA + H2O (R02085, EC 4.2.1.18). Catalysed by methylglutaconyl-CoA hydratase: AL038_01890.
8. (S)-3-Hydroxy-3-methylglutaryl-CoA <=> Acetoacetate. (S)-3-Hydroxy-3-methylglutaryl-CoA <=> Acetyl-CoA + Acetoacetate (R01360, EC 4.1.3.4). Catalysed by hydroxymethylglutaryl-CoA lyase: AL038_08140.

Reaction sequence 58 (genes listed for only part of it):
1. D-Erythrose 4-phosphate <=> 4-Phospho-D-erythronate. Reaction R01825. No gene is listed for this step.
2. 4-Phospho-D-erythronate <=> 2-Oxo-3-hydroxy-4-phosphobutanoate. 4-Phospho-D-erythronate + NAD+ <=> 2-Oxo-3-hydroxy-4-phosphobutanoate + NADH + H+ (R04210, EC 1.1.1.290). Catalysed by erythronate-4-phosphate dehydrogenase: pdxB (AL038_16885).
3. 2-Oxo-3-hydroxy-4-phosphobutanoate <=> O-Phospho-4-hydroxy-L-threonine. O-Phospho-4-hydroxy-L-threonine + 2-Oxoglutarate <=> 2-Oxo-3-hydroxy-4-phosphobutanoate + L-Glutamate (R05085, EC 2.6.1.52). Catalysed by phosphoserine aminotransferase: serC (AL038_04685).
4. O-Phospho-4-hydroxy-L-threonine <=> 2-Amino-3-oxo-4-phosphonooxybutyrate. O-Phospho-4-hydroxy-L-threonine + NAD+ <=> 2-Amino-3-oxo-4-phosphonooxybutyrate + NADH + H+ (R05681, EC 1.1.1.262). Catalysed by 4-hydroxythreonine-4-phosphate dehydrogenase: pdxA (AL038_09060).
5. 2-Amino-3-oxo-4-phosphonooxybutyrate <=> 3-Amino-2-oxopropyl phosphate. 2-Amino-3-oxo-4-phosphonooxybutyrate <=> 3-Amino-2-oxopropyl phosphate + CO2 (R07406, EC 1.1.1.262). Catalysed by 4-hydroxythreonine-4-phosphate dehydrogenase: pdxA.
6. 3-Amino-2-oxopropyl phosphate <=> Pyridoxine phosphate. 3-Amino-2-oxopropyl phosphate + 1-Deoxy-D-xylulose 5-phosphate <=> Pyridoxine phosphate + Orthophosphate + 2 H2O (R05838, EC 2.6.99.2). Catalysed by pyridoxine 5-phosphate synthase: pdxJ (AL038_10195).
7. Pyridoxine phosphate <=> Pyridoxal phosphate. Pyridoxine phosphate + Oxygen <=> Hydrogen peroxide + Pyridoxal phosphate (R00278, EC 1.4.3.5). Catalysed by pyridoxamine 5'-phosphate oxidase: pdxH (AL038_01580).

Reaction sequence 59 (genes listed for only part of it):
1. UDP <=> dUDP. Reaction R02018 (AL038_04590, AL038_05070), as in step 7 of reaction sequence 12.
2. dUDP <=> dUTP. Reaction R02331 (AL038_08095), as in step 8 of reaction sequence 12.
3. dUTP <=> dUMP. dUTP + H2O <=> dUMP + Diphosphate (R02100, EC 3.6.1.23). Catalysed by dUTP diphosphatase: AL038_07500.
4. dUMP <=> dTMP. dUMP + 5,10-Methylenetetrahydrofolate <=> Dihydrofolate + dTMP (R02101, EC 2.1.1.45). Catalysed by thymidylate synthase: AL038_12625.
5. dTMP <=> dTDP. Reaction R02094. No gene is listed for this step.
6. dTDP <=> dTTP. ATP + dTDP <=> ADP + dTTP (R02093, EC 2.7.4.6). Catalysed by nucleoside-diphosphate kinase: AL038_08095.

Reaction sequence 60 (genes listed for only part of it):
1. L-Aspartate <=> Iminoaspartate. Reaction R00481 or R07410 or R07407. No gene is listed for this step.
2. Iminoaspartate <=> Quinolinate. Quinolinate + 2 H2O + Orthophosphate <=> Iminoaspartate + Glycerone phosphate (R04292, EC 2.5.1.72). Catalysed by quinolinate synthase: nadA (AL038_14145).
3. Quinolinate <=> Nicotinate D-ribonucleotide. Nicotinate D-ribonucleotide + Diphosphate + CO2 <=> Quinolinate + 5-Phospho-alpha-D-ribose 1-diphosphate (R03348, EC 2.4.2.19). Catalysed by nicotinate-nucleotide pyrophosphorylase (carboxylating): AL038_06430.
4. Nicotinate D-ribonucleotide <=> Deamino-NAD+. ATP + Nicotinate D-ribonucleotide <=> Diphosphate + Deamino-NAD+ (R03005, EC 2.7.7.18). Catalysed by nicotinate-nucleotide adenylyltransferase: nadD (AL038_05080).
5. Deamino-NAD+ <=> NAD+. ATP + Deamino-NAD+ + L-Glutamine + H2O <=> AMP + Diphosphate + NAD+ + L-Glutamate (R00257, EC 6.3.5.1). Catalysed by NAD+ synthase (glutamine-hydrolysing): nadE (AL038_04235).

Reaction sequence 61 (genes listed for only part of it):
1. AMP <=> IMP. Reaction R00181. No gene is listed for this step.
2. IMP <=> Inosine. IMP + H2O <=> Inosine + Orthophosphate (R01126, EC 3.1.3.5). Catalysed by 5'/3'-nucleotidase: surE (AL038_15675).
3. From the substrate of step 1: AMP <=> Adenosine. AMP + H2O <=> Adenosine + Orthophosphate (R00183, EC 3.1.3.5). Catalysed by 5'/3'-nucleotidase: surE.
4. Adenosine <=> Inosine. Adenosine + H2O <=> Inosine + Ammonia (R01560, EC 3.5.4.4). Catalysed by purine-nucleoside/S-methyl-5'-thioadenosine phosphorylase / adenosine deaminase: pgeF (AL038_08665).
5. Inosine <=> Hypoxanthine. Inosine + Orthophosphate <=> Hypoxanthine + alpha-D-Ribose 1-phosphate (R01863, EC 2.4.2.1). Catalysed by purine-nucleoside/S-methyl-5'-thioadenosine phosphorylase / adenosine deaminase: pgeF.
6. Hypoxanthine <=> Xanthine. Reaction R01768 or R01769. No gene is listed for this step.
7. Xanthine <=> Urate. Reaction R02103 or R02107. No gene is listed for this step.

Reaction sequence 62:
1. Chorismate <=> Prephenate (R01715, EC 5.4.99.5). Catalysed by chorismate mutase / prephenate dehydratase: pheA (AL038_11525).
2. Prephenate <=> 3-(4-Hydroxyphenyl)pyruvate. Prephenate + NAD+ <=> 3-(4-Hydroxyphenyl)pyruvate + CO2 + NADH + H+ (R01728, EC 1.3.1.12). Catalysed by prephenate dehydrogenase: AL038_14470.
3. 3-(4-Hydroxyphenyl)pyruvate <=> L-Tyrosine. L-Tyrosine + 2-Oxoglutarate <=> 3-(4-Hydroxyphenyl)pyruvate + L-Glutamate (R00734, EC 2.6.1.1, 2.6.1.9). Catalysed by aspartate aminotransferase: AL038_02135; histidinol-phosphate aminotransferase: AL038_11530, AL038_14300.

Reaction sequence 63 (genes listed for only part of it):
1. L-Methionine <=> S-Adenosyl-L-methionine. Orthophosphate + Diphosphate + S-Adenosyl-L-methionine <=> ATP + L-Methionine + H2O (R00177, EC 2.5.1.6). Catalysed by S-adenosylmethionine synthetase: AL038_14165.
2. S-Adenosyl-L-methionine <=> S-Adenosyl-L-homocysteine. S-Adenosyl-L-methionine + DNA cytosine <=> S-Adenosyl-L-homocysteine + 5-Methylcytosine in DNA (R04858, EC 2.1.1.37). Catalysed by DNA (cytosine-5)-methyltransferase 1: dcm (AL038_06255), dcm (AL038_08490), dcm (AL038_12705), dcm (AL038_14680), dcm (AL038_16030), dcm (AL038_17485).
3. S-Adenosyl-L-homocysteine <=> L-Homocysteine. S-Adenosyl-L-homocysteine + H2O <=> Adenosine + L-Homocysteine (R00192, EC 3.13.2.1). Catalysed by adenosylhomocysteinase: AL038_14170.
4. L-Serine + L-Homocysteine <=> L-Cystathionine. Reaction R01290. No gene is listed for this step.

Reaction sequence 64 (genes listed for only part of it):
1. L-Arginine <=> Agmatine. L-Arginine <=> Agmatine + CO2 (R00566, EC 4.1.1.19). Catalysed by arginine decarboxylase: speA (AL038_03275); arginine decarboxylase: AL038_17515.
2. Agmatine <=> Putrescine. Reaction R01157. No gene is listed for this step.
3. New starting compound: S-Adenosyl-L-methionine <=> S-Adenosylmethioninamine. S-Adenosyl-L-methionine + H+ <=> S-Adenosylmethioninamine + CO2 (R00178, EC 4.1.1.50). Catalysed by S-adenosylmethionine decarboxylase: speD (AL038_02745).
4. S-Adenosylmethioninamine + Putrescine <=> Spermidine. S-Adenosylmethioninamine + Putrescine <=> 5'-Methylthioadenosine + Spermidine (R01920, EC 2.5.1.16). Catalysed by spermidine synthase: speE (AL038_02750).

Reaction sequence 65 (genes listed for only part of it):
1. D-Ribulose 5-phosphate <=> D-Arabinose 5-phosphate. D-Arabinose 5-phosphate <=> D-Ribulose 5-phosphate (R01530, EC 5.3.1.13). Catalysed by arabinose-5-phosphate isomerase: AL038_04875.
2. D-Arabinose 5-phosphate <=> 3-Deoxy-D-manno-octulosonate 8-phosphate. 3-Deoxy-D-manno-octulosonate 8-phosphate + Orthophosphate <=> Phosphoenolpyruvate + D-Arabinose 5-phosphate + H2O (R03254, EC 2.5.1.55). Catalysed by 2-dehydro-3-deoxyphosphooctonate aldolase (KDO 8-P synthase): kdsA (AL038_07595).
3. 3-Deoxy-D-manno-octulosonate 8-phosphate <=> 3-Deoxy-D-manno-octulosonate. Reaction R03350. No gene is listed for this step.
4. 3-Deoxy-D-manno-octulosonate <=> CMP-3-deoxy-D-manno-octulosonate. CTP + 3-Deoxy-D-manno-octulosonate <=> Diphosphate + CMP-3-deoxy-D-manno-octulosonate (R03351, EC 2.7.7.38). Catalysed by 3-deoxy-manno-octulosonate cytidylyltransferase (CMP-KDO synthetase): kdsB (AL038_01575).

Reaction sequence 66 (genes listed for only part of it):
1. Tetrahydrofolate <=> 5,10-Methylenetetrahydrofolate. 5,10-Methylenetetrahydrofolate + Glycine + H2O <=> Tetrahydrofolate + L-Serine (R00945, EC 2.1.2.1). Catalysed by glycine hydroxymethyltransferase: AL038_08775.
2. 5,10-Methylenetetrahydrofolate <=> 5,10-Methenyltetrahydrofolate. 5,10-Methylenetetrahydrofolate + NADP+ <=> 5,10-Methenyltetrahydrofolate + NADPH (R01220, EC 1.5.1.5). Catalysed by methylenetetrahydrofolate dehydrogenase (NADP+) / methenyltetrahydrofolate cyclohydrolase: folD (AL038_10640).
3. 5,10-Methenyltetrahydrofolate <=> 10-Formyltetrahydrofolate. 5,10-Methenyltetrahydrofolate + H2O <=> 10-Formyltetrahydrofolate + H+ (R01655, EC 3.5.4.9). Catalysed by methylenetetrahydrofolate dehydrogenase (NADP+) / methenyltetrahydrofolate cyclohydrolase: folD.
4. 10-Formyltetrahydrofolate <=> Tetrahydrofolate. Reaction R00943. No gene is listed for this step.

Reaction sequence 67 (genes listed for only part of it):
1. L-Valine <=> 3-Methyl-2-oxobutanoic acid. Reaction R01214 (AL038_01065), as in step 5 of reaction sequence 6.
2. 3-Methyl-2-oxobutanoic acid <=> 2-Dehydropantoate. 5,10-Methylenetetrahydrofolate + 3-Methyl-2-oxobutanoic acid + H2O <=> Tetrahydrofolate + 2-Dehydropantoate (R01226, EC 2.1.2.11). Catalysed by 3-methyl-2-oxobutanoate hydroxymethyltransferase: panB (AL038_09005).
3. 2-Dehydropantoate <=> (R)-Pantoate. Reaction R02472. No gene is listed for this step.
4. New starting compound: L-Aspartate <=> beta-Alanine. Reaction R00489. No gene is listed for this step.
5. (R)-Pantoate + beta-Alanine <=> Pantothenate. ATP + (R)-Pantoate + beta-Alanine <=> AMP + Diphosphate + Pantothenate (R02473, EC 6.3.2.1). Catalysed by pantoate--beta-alanine ligase: AL038_15605.

Reaction sequence 68:
1. Phosphoenolpyruvate <=> Oxaloacetate. Reaction R00345 (AL038_14795), as in step 3 of reaction sequence 50.
2. Oxaloacetate <=> L-Aspartate. L-Aspartate + 2-Oxoglutarate <=> Oxaloacetate + L-Glutamate (R00355, EC 2.6.1.1). Catalysed by aspartate aminotransferase: AL038_02135.
3. L-Aspartate <=> Oxaloacetate. Reaction R00355 (AL038_02135), as in step 2 of reaction sequence 68.
4. Oxaloacetate <=> Phosphoenolpyruvate. ATP + Oxaloacetate <=> ADP + Phosphoenolpyruvate + CO2 (R00341, EC 4.1.1.49). Catalysed by phosphoenolpyruvate carboxykinase (ATP): pckA (AL038_16550).

Reaction sequence 69 (genes listed for only part of it):
1. D-Glyceraldehyde 3-phosphate <=> (5-Formylfuran-3-yl)methyl phosphate. (5-Formylfuran-3-yl)methyl phosphate + Orthophosphate + 2 H2O <=> 2 D-Glyceraldehyde 3-phosphate (R10935, EC 4.2.3.153). Catalysed by (5-formylfuran-3-yl)methyl phosphate synthase: AL038_02210.
2. (5-Formylfuran-3-yl)methyl phosphate <=> [5-(Aminomethyl)furan-3-yl]methyl phosphate. Reaction R11038. No gene is listed for this step.
3. [5-(Aminomethyl)furan-3-yl]methyl phosphate <=> [5-(Aminomethyl)furan-3-yl]methyl diphosphate. [5-(Aminomethyl)furan-3-yl]methyl phosphate + ATP <=> [5-(Aminomethyl)furan-3-yl]methyl diphosphate + ADP (R11039, EC 2.7.4.31). Catalysed by 5-(aminomethyl)-3-furanmethanol phosphate kinase: AL038_08570.
4. New starting compound: L-Tyrosine <=> Tyramine. Reaction R00736. No gene is listed for this step.
5. Tyramine <=> gamma-Glutamyltyramine. Reaction R10902. No gene is listed for this step.
6. [5-(Aminomethyl)furan-3-yl]methyl diphosphate + gamma-Glutamyltyramine <=> (4-{4-[2-(gamma-L-Glutamylamino)ethyl]phenoxymethyl}furan-2-yl)methanamine. [5-(Aminomethyl)furan-3-yl]methyl diphosphate + gamma-Glutamyltyramine <=> (4-{4-[2-(gamma-L-Glutamylamino)ethyl]phenoxymethyl}furan-2-yl)methanamine + Diphosphate (R11040, EC 2.5.1.131). Catalysed by (4-(4-[2-(gamma-L-glutamylamino)ethyl]phenoxymethyl)furan-2-yl)methanamine synthase: AL038_14875.

Reaction sequence 70 (genes listed for only part of it):
1. Glycine + NAD+ <=> ADP-5-ethyl-4-methylthiazole-2-carboxylate. Reaction R12026. No gene is listed for this step.
2. ADP-5-ethyl-4-methylthiazole-2-carboxylate <=> 2-(2-Carboxy-4-methylthiazol-5-yl)ethyl phosphate. Reaction R10711. No gene is listed for this step.
3. New starting compound: Aminoimidazole ribotide <=> 4-Amino-2-methyl-5-(phosphooxymethyl)pyrimidine. Aminoimidazole ribotide + S-Adenosyl-L-methionine <=> 4-Amino-2-methyl-5-(phosphooxymethyl)pyrimidine + 5'-Deoxyadenosine + L-Methionine + Formate + CO (R03472, EC 4.1.99.17). Catalysed by phosphomethylpyrimidine synthase: thiC (AL038_03175).
4. 4-Amino-2-methyl-5-(phosphooxymethyl)pyrimidine <=> 4-Amino-5-hydroxymethyl-2-methylpyrimidine diphosphate. Reaction R04509 (thiD), as in step 3 of reaction sequence 36.
5. 4-Amino-5-hydroxymethyl-2-methylpyrimidine diphosphate + 2-(2-Carboxy-4-methylthiazol-5-yl)ethyl phosphate <=> Thiamin monophosphate. 4-Amino-5-hydroxymethyl-2-methylpyrimidine diphosphate + 2-(2-Carboxy-4-methylthiazol-5-yl)ethyl phosphate <=> Thiamin monophosphate + Diphosphate + CO2 (R10712, EC 2.5.1.3). Catalysed by thiamine-phosphate pyrophosphorylase: AL038_07145.
6. Thiamin monophosphate <=> Thiamin diphosphate. Reaction R00617. No gene is listed for this step.

Reaction sequence 71 (genes listed for only part of it):
1. 3-Phospho-D-glycerate <=> 3-Phosphonooxypyruvate. Reaction R01513. No gene is listed for this step.
2. 3-Phosphonooxypyruvate <=> O-Phospho-L-serine. O-Phospho-L-serine + 2-Oxoglutarate <=> 3-Phosphonooxypyruvate + L-Glutamate (R04173, EC 2.6.1.52). Catalysed by phosphoserine aminotransferase: serC.
3. O-Phospho-L-serine <=> L-Serine. O-Phospho-L-serine + H2O <=> L-Serine + Orthophosphate (R00582, EC 3.1.3.3). Catalysed by phosphoserine phosphatase: serB (AL038_04015).

Reaction sequence 72 (genes listed for only part of it):
1. Dimethylallyl diphosphate + Isopentenyl diphosphate <=> Geranyl diphosphate. Dimethylallyl diphosphate + Isopentenyl diphosphate <=> Diphosphate + Geranyl diphosphate (R01658, EC 2.5.1.1). Catalysed by farnesyl diphosphate synthase: ispA (AL038_01995).
2. Geranyl diphosphate + Isopentenyl diphosphate <=> trans,trans-Farnesyl diphosphate. Geranyl diphosphate + Isopentenyl diphosphate <=> Diphosphate + trans,trans-Farnesyl diphosphate (R02003, EC 2.5.1.10). Catalysed by farnesyl diphosphate synthase: ispA.
3. trans,trans-Farnesyl diphosphate + Isopentenyl diphosphate <=> Geranylgeranyl diphosphate. Reaction R02061. No gene is listed for this step.

Reaction sequence 73:
1. Starch <=> D-Glucose 1-phosphate. Starch + Orthophosphate <=> Amylose + D-Glucose 1-phosphate (R02111, EC 2.4.1.1). Catalysed by glycogen phosphorylase: glgP (AL038_17840); 4-alpha-glucanotransferase: malQ (AL038_07100).
2. D-Glucose 1-phosphate <=> D-Glucose 6-phosphate (R08639, EC 5.4.2.2). Catalysed by phosphoglucomutase: AL038_09905; phosphomannomutase / phosphoglucomutase: AL038_13675.

Reaction sequence 74 (genes listed for only part of it):
1. GMP <=> Guanosine. GMP + H2O <=> Guanosine + Orthophosphate (R01227, EC 3.1.3.5). Catalysed by 5'/3'-nucleotidase: surE.
2. Guanosine <=> Guanine. Guanosine + Orthophosphate <=> Guanine + alpha-D-Ribose 1-phosphate (R02147, EC 2.4.2.1). Catalysed by purine-nucleoside/S-methyl-5'-thioadenosine phosphorylase / adenosine deaminase: pgeF.
3. Guanine <=> Xanthine. Reaction R01676. No gene is listed for this step.
4. Xanthine <=> Urate. Reaction R02103 or R02107. No gene is listed for this step.

Reaction sequence 75 (genes listed for only part of it):
1. Sedoheptulose 7-phosphate <=> D-glycero-alpha-D-manno-Heptose 7-phosphate (R09769, EC 5.3.1.28). Catalysed by D-sedoheptulose 7-phosphate isomerase: AL038_12200.
2. D-glycero-alpha-D-manno-Heptose 7-phosphate <=> D-glycero-alpha-D-manno-Heptose 1,7-bisphosphate. Reaction R09770. No gene is listed for this step.
3. D-glycero-alpha-D-manno-Heptose 1,7-bisphosphate <=> D-glycero-alpha-D-manno-Heptose 1-phosphate. D-glycero-alpha-D-manno-Heptose 1,7-bisphosphate + H2O <=> D-glycero-alpha-D-manno-Heptose 1-phosphate + Orthophosphate (R09771, EC 3.1.3.83). Catalysed by D-glycero-D-manno-heptose 1,7-bisphosphate phosphatase: gmhB.
4. D-glycero-alpha-D-manno-Heptose 1-phosphate <=> GDP-D-glycero-alpha-D-manno-heptose. Reaction R09772. No gene is listed for this step.

Reaction sequence 76 (genes listed for only part of it):
1. UDP-N-acetyl-alpha-D-glucosamine <=> UDP-N-acetyl-2-amino-2-deoxy-D-glucuronate. UDP-N-acetyl-alpha-D-glucosamine + 2 NAD+ + H2O <=> UDP-N-acetyl-2-amino-2-deoxy-D-glucuronate + 2 NADH + 2 H+ (R00421, EC 1.1.1.136). Catalysed by UDP-N-acetyl-D-glucosamine/UDP-N-acetyl-D-galactosamine dehydrogenase: AL038_10960.
2. UDP-N-acetyl-2-amino-2-deoxy-D-glucuronate <=> UDP-N-acetyl-D-galactosaminuronic acid. Reaction R08706. No gene is listed for this step.
3. From the substrate of step 1: UDP-N-acetyl-alpha-D-glucosamine <=> UDP-N-acetyl-D-galactosamine. Reaction R00418. No gene is listed for this step.
4. UDP-N-acetyl-D-galactosamine <=> UDP-N-acetyl-D-galactosaminuronic acid. UDP-N-acetyl-D-galactosamine + 2 NAD+ + H2O <=> UDP-N-acetyl-D-galactosaminuronic acid + 2 NADH + 2 H+ (R06894, EC 1.1.1.-). Catalysed by UDP-N-acetyl-D-glucosamine/UDP-N-acetyl-D-galactosamine dehydrogenase: AL038_10960.

Reaction sequence 77 (genes listed for only part of it):
1. S,S-Dimethyl-beta-propiothetin <=> 3-(Methylthio)propanoate. Reaction R10333. No gene is listed for this step.
2. 3-(Methylthio)propanoate <=> 3-(Methylthio)propanoyl-CoA. ATP + 3-(Methylthio)propanoate + CoA <=> AMP + Diphosphate + 3-(Methylthio)propanoyl-CoA (R10820, EC 6.2.1.44). Catalysed by 3-(methylthio)propionyl---CoA ligase: AL038_10825.
3. 3-(Methylthio)propanoyl-CoA <=> 3-(Methylthio)acryloyl-CoA. 3-(Methylthio)propanoyl-CoA + Acceptor <=> 3-(Methylthio)acryloyl-CoA + Reduced acceptor (R11130, EC 1.3.99.41). Catalysed by 3-(methylsulfanyl)propanoyl-CoA dehydrogenase: AL038_02275.
4. 3-(Methylthio)acryloyl-CoA <=> Methanethiol + Acetaldehyde. Reaction R10936. No gene is listed for this step.

Further reactions:
- trans-Hexadec-2-enoyl-CoA <=> (S)-3-Hydroxyhexadecanoyl-CoA. (S)-3-Hydroxyhexadecanoyl-CoA <=> trans-Hexadec-2-enoyl-CoA + H2O (R04738, EC 4.2.1.17). Catalysed by enoyl-CoA hydratase: AL038_12545.
- trans-Tetradec-2-enoyl-CoA <=> (S)-3-Hydroxytetradecanoyl-CoA. (S)-3-Hydroxytetradecanoyl-CoA <=> trans-Tetradec-2-enoyl-CoA + H2O (R04740, EC 4.2.1.17). Catalysed by enoyl-CoA hydratase: AL038_12545.
- 2-trans-Dodecenoyl-CoA <=> (S)-3-Hydroxydodecanoyl-CoA. (S)-3-Hydroxydodecanoyl-CoA <=> 2-trans-Dodecenoyl-CoA + H2O (R04170, EC 4.2.1.17). Catalysed by enoyl-CoA hydratase: AL038_12545.
- trans-Dec-2-enoyl-CoA <=> (S)-Hydroxydecanoyl-CoA. (S)-Hydroxydecanoyl-CoA <=> trans-Dec-2-enoyl-CoA + H2O (R04744, EC 4.2.1.17). Catalysed by enoyl-CoA hydratase: AL038_12545.
- trans-Oct-2-enoyl-CoA <=> (S)-3-Hydroxyoctanoyl-CoA. (S)-3-Hydroxyoctanoyl-CoA <=> trans-Oct-2-enoyl-CoA + H2O (R04746, EC 4.2.1.17). Catalysed by enoyl-CoA hydratase: AL038_12545.
- Hexanoyl-CoA <=> trans-Hex-2-enoyl-CoA. Hexanoyl-CoA + FAD <=> trans-Hex-2-enoyl-CoA + FADH2 (R04751, EC 1.3.8.1). Catalysed by butyryl-CoA dehydrogenase: AL038_02280.
- trans-Hex-2-enoyl-CoA <=> (S)-Hydroxyhexanoyl-CoA. (S)-Hydroxyhexanoyl-CoA <=> trans-Hex-2-enoyl-CoA + H2O (R04749, EC 4.2.1.17). Catalysed by enoyl-CoA hydratase: AL038_12545.
- 3-Oxohexanoyl-CoA <=> Butanoyl-CoA + Acetyl-CoA. Acetyl-CoA + Butanoyl-CoA <=> CoA + 3-Oxohexanoyl-CoA (R01177, EC 2.3.1.9). Catalysed by acetyl-CoA C-acetyltransferase: AL038_03380, AL038_10000, AL038_13735.
- Butanoyl-CoA <=> Crotonoyl-CoA. Butanoyl-CoA + FAD <=> FADH2 + Crotonoyl-CoA (R01175, EC 1.3.8.1). Catalysed by butyryl-CoA dehydrogenase: AL038_02280.
- Crotonoyl-CoA <=> (S)-3-Hydroxybutanoyl-CoA. (S)-3-Hydroxybutanoyl-CoA <=> Crotonoyl-CoA + H2O (R03026, EC 4.2.1.17). Catalysed by enoyl-CoA hydratase: AL038_12545.
- Acetoacetyl-CoA <=> Acetyl-CoA. 2 Acetyl-CoA <=> CoA + Acetoacetyl-CoA (R00238, EC 2.3.1.9). Catalysed by acetyl-CoA C-acetyltransferase: AL038_03380, AL038_10000, AL038_13735.
- 3-Hydroxypropionyl-CoA <=> Propenoyl-CoA. 3-Hydroxypropionyl-CoA <=> Propenoyl-CoA + H2O (R03045, EC 4.2.1.17). Catalysed by enoyl-CoA hydratase: AL038_12545.
- Propenoyl-CoA <=> Propanoyl-CoA. Propanoyl-CoA + NADP+ <=> Propenoyl-CoA + NADPH + H+ (R00919, EC 1.3.1.-). Catalysed by acrylyl-CoA reductase (NADPH): AL038_02535, AL038_14195.
- Propanoyl-CoA <=> L-erythro-3-Methylmalyl-CoA. Propanoyl-CoA + Glyoxylate <=> L-erythro-3-Methylmalyl-CoA (R00934, EC 4.1.3.24). Catalysed by malyl-CoA/(S)-citramalyl-CoA lyase: AL038_08990.
- (3S)-Citramalyl-CoA <=> Acetyl-CoA + Pyruvate (R00237, EC 4.1.3.25). Catalysed by malyl-CoA/(S)-citramalyl-CoA lyase: AL038_08990.
- trans,trans-Farnesyl diphosphate <=> Presqualene diphosphate. 2 trans,trans-Farnesyl diphosphate <=> Diphosphate + Presqualene diphosphate (R00702, EC 2.5.1.96). Catalysed by 4,4'-diapophytoene synthase: AL038_08740.
- 2-Oxoglutarate + Acetyl-CoA <=> (R)-2-Hydroxybutane-1,2,4-tricarboxylate. Acetyl-CoA + H2O + 2-Oxoglutarate <=> (R)-2-Hydroxybutane-1,2,4-tricarboxylate + CoA (R00271, EC 2.3.3.14). Catalysed by homocitrate synthase NifV: nifV (AL038_12335).
- Acetoacetyl-CoA <=> (R)-3-Hydroxybutanoyl-CoA. (R)-3-Hydroxybutanoyl-CoA + NADP+ <=> Acetoacetyl-CoA + NADPH + H+ (R01977, EC 1.1.1.36). Catalysed by acetoacetyl-CoA reductase: phbB (AL038_10010).
- (R)-3-Hydroxybutanoyl-CoA <=> Crotonoyl-CoA. (R)-3-Hydroxybutanoyl-CoA <=> Crotonoyl-CoA + H2O (R03027, EC 4.2.1.55). Catalysed by 3-hydroxybutyryl-CoA dehydratase: AL038_02700.
- 2-Oxoglutarate <=> L-Glutamate. L-Glutamate + NADP+ + H2O <=> 2-Oxoglutarate + Ammonia + NADPH + H+ (R00248, EC 1.4.1.13). Catalysed by glutamate synthase (NADPH) large chain: gltB (AL038_03600); glutamate synthase (NADPH) small chain: AL038_03595.
- 5'-Methylthioadenosine <=> S-Methyl-5-thio-D-ribose 1-phosphate. 5'-Methylthioadenosine + Orthophosphate <=> Adenine + S-Methyl-5-thio-D-ribose 1-phosphate (R01402, EC 2.4.2.28). Catalysed by purine-nucleoside/S-methyl-5'-thioadenosine phosphorylase / adenosine deaminase: pgeF.
- S-Methyl-5-thio-D-ribose 1-phosphate <=> S-Methyl-5-thio-D-ribulose 1-phosphate (R04420, EC 5.3.1.23). Catalysed by methylthioribose-1-phosphate isomerase: mtnA (AL038_02825).
- Geranylgeranyl diphosphate <=> Prephytoene diphosphate. 2 Geranylgeranyl diphosphate <=> Diphosphate + Prephytoene diphosphate (R02065, EC 2.5.1.32). Catalysed by 15-cis-phytoene synthase: AL038_04135.
- Prephytoene diphosphate <=> 15-cis-Phytoene. Prephytoene diphosphate <=> Diphosphate + 15-cis-Phytoene (R04218, EC 2.5.1.32). Catalysed by 15-cis-phytoene synthase: AL038_04135.
- trans-Anhydromevalonate 5-phosphate <=> Isopentenyl phosphate. trans-Anhydromevalonate 5-phosphate <=> Isopentenyl phosphate + CO2 (R12895, EC 4.1.1.126). Catalysed by flavin prenyltransferase: AL038_15800.
- 5-Oxopentanoate <=> Glutarate. 5-Oxopentanoate + NAD+ + H2O <=> Glutarate + NADH + H+ (R02401, EC 1.2.1.20). Catalysed by succinate-semialdehyde dehydrogenase / glutarate-semialdehyde dehydrogenase: gabD (AL038_07900).
- Glutaryl-CoA <=> Crotonoyl-CoA. Glutaryl-CoA + Electron-transferring flavoprotein <=> Crotonoyl-CoA + Reduced electron-transferring flavoprotein + CO2 (R02488, EC 1.3.8.6). Catalysed by glutaryl-CoA dehydrogenase: AL038_06890.
- L-2-Aminoadipate <=> 2-Oxoadipate. L-2-Aminoadipate + 2-Oxoglutarate <=> 2-Oxoadipate + L-Glutamate (R01939, EC 2.6.1.39). Catalysed by 2-aminoadipate transaminase: AL038_03370.
- alpha-D-Glucose 6-phosphate <=> beta-D-Glucose 6-phosphate (R02739, EC 5.3.1.9). Catalysed by glucose-6-phosphate isomerase: AL038_08870.
- D-Ribulose 1,5-bisphosphate <=> 2-Phosphoglycolate + 3-Phospho-D-glycerate. D-Ribulose 1,5-bisphosphate + Oxygen <=> 3-Phospho-D-glycerate + 2-Phosphoglycolate (R03140, EC 4.1.1.39). Catalysed by ribulose-bisphosphate carboxylase large chain: AL038_00515; ribulose-bisphosphate carboxylase small chain: AL038_00520.
- 2-Phosphoglycolate <=> Glycolate. 2-Phosphoglycolate + H2O <=> Glycolate + Orthophosphate (R01334, EC 3.1.3.18). Catalysed by phosphoglycolate phosphatase: AL038_01555, AL038_17175.
- Glycolate + Oxygen <=> Glyoxylate + Hydrogen peroxide (R00475, EC 1.1.3.15). Catalysed by glycolate dehydrogenase FAD-linked subunit: AL038_06285; glycolate dehydrogenase FAD-binding subunit: glcE (AL038_05275); glycolate dehydrogenase iron-sulfur subunit: glcF (AL038_05280).
- Glyoxylate + L-Glutamate <=> 2-Oxoglutarate + Glycine. Glycine + 2-Oxoglutarate <=> Glyoxylate + L-Glutamate (R00372, EC 2.6.1.-). Catalysed by 2-aminoadipate transaminase: AL038_03370.
- Glyoxylate <=> Glycine. L-Alanine + Glyoxylate <=> Pyruvate + Glycine (R00369, EC 2.6.1.-). Catalysed by 2-aminoadipate transaminase: AL038_03370.
- D-Ribulose 1-phosphate <=> Glycerone phosphate. D-Ribulose 1-phosphate <=> Glycerone phosphate + Glycolaldehyde (R12696, EC 4.1.2.17). Catalysed by L-fuculose-phosphate aldolase: AL038_08415.
- 1-Deoxy-D-xylulose 5-phosphate + Iminoglycine + Thiocarboxy-[sulfur-carrier protein] <=> 2-[(2R,5Z)-2-Carboxy-4-methylthiazol-5(2H)-ylidene]ethyl phosphate. 1-Deoxy-D-xylulose 5-phosphate + Iminoglycine + Thiocarboxy-[sulfur-carrier protein] <=> 2-[(2R,5Z)-2-Carboxy-4-methylthiazol-5(2H)-ylidene]ethyl phosphate + Sulfur-carrier protein + 2 H2O (R10247, EC 2.8.1.10). Catalysed by thiazole synthase: AL038_07155.
- 1,4-Dihydroxy-2-naphthoate + all-trans-Polyprenyl diphosphate <=> Demethylmenaquinol. all-trans-Polyprenyl diphosphate + 1,4-Dihydroxy-2-naphthoate <=> Demethylmenaquinol + Diphosphate + CO2 (R10757, EC 2.5.1.74). Catalysed by 1,4-dihydroxy-2-naphthoate polyprenyltransferase: AL038_15775.
- Demethylmenaquinol <=> Menaquinol. Demethylmenaquinol + S-Adenosyl-L-methionine <=> Menaquinol + S-Adenosyl-L-homocysteine (R09736, EC 2.1.1.163). Catalysed by demethylmenaquinone methyltransferase / 2-methoxy-6-polyprenyl-1,4-benzoquinol methylase: ubiE.
- Cob(II)yrinate a,c diamide <=> Adenosyl cobyrinate a,c diamide. 2 ATP + 2 Cob(II)yrinate a,c diamide + [Reduced NADPH---hemoprotein reductase] <=> 2 Triphosphate + 2 Adenosyl cobyrinate a,c diamide + [Oxidized NADPH---hemoprotein reductase] (R12184, EC 2.5.1.17). Catalysed by cob(I)alamin adenosyltransferase: AL038_02015.
- Dimethylbenzimidazole <=> N1-(5-Phospho-alpha-D-ribosyl)-5,6-dimethylbenzimidazole. Nicotinate D-ribonucleotide + Dimethylbenzimidazole <=> Nicotinate + N1-(5-Phospho-alpha-D-ribosyl)-5,6-dimethylbenzimidazole + H+ (R04148, EC 2.4.2.21). Catalysed by nicotinate-nucleotide--dimethylbenzimidazole phosphoribosyltransferase: cobT (AL038_02035).
- N1-(5-Phospho-alpha-D-ribosyl)-5,6-dimethylbenzimidazole <=> alpha-Ribazole. N1-(5-Phospho-alpha-D-ribosyl)-5,6-dimethylbenzimidazole + H2O <=> alpha-Ribazole + Orthophosphate (R04594, EC 3.1.3.73). Catalysed by alpha-ribazole phosphatase: cobC (AL038_04360).
- Adenosine-GDP-cobinamide + alpha-Ribazole <=> Cobamide coenzyme. Cobamide coenzyme + GMP <=> Adenosine-GDP-cobinamide + alpha-Ribazole (R05223, EC 2.7.8.26). Catalysed by adenosylcobinamide-GDP ribazoletransferase: AL038_04365.
- 5-Carboxy-2-pentenoyl-CoA <=> (3S)-3-Hydroxyadipyl-CoA. 5-Carboxy-2-pentenoyl-CoA + H2O <=> (3S)-3-Hydroxyadipyl-CoA (R06942, EC 4.2.1.17). Catalysed by enoyl-CoA hydratase: AL038_12545.
- 3,4-Dihydroxy-L-phenylalanine <=> 4,5-seco-Dopa. 3,4-Dihydroxy-L-phenylalanine + Oxygen <=> 4,5-seco-Dopa (R08836, EC 1.13.11.-). Catalysed by 4,5-DOPA dioxygenase extradiol: ygiD (AL038_11385).
- Coproporphyrin III <=> Fe-coproporphyrin III. Fe-coproporphyrin III + 2 H+ <=> Coproporphyrin III + Fe2+ (R11329, EC 4.99.1.9). Catalysed by protoporphyrin/coproporphyrin ferrochelatase: AL038_00935.
- D-Mannose 6-phosphate <=> D-Mannose 1-phosphate (R01818, EC 5.4.2.8). Catalysed by phosphomannomutase / phosphoglucomutase: AL038_13675.
- GDP-mannose <=> GDP-L-galactose (R00889, EC 5.1.3.18). Catalysed by GDP-D-mannose 3', 5'-epimerase: AL038_05740.
- CO2 <=> Formylmethanofuran. Formylmethanofuran + 2 Oxidized ferredoxin + H2O <=> Methanofuran + 2 Reduced ferredoxin + CO2 + 2 H+ (R03015, EC 1.2.7.12). Catalysed by formylmethanofuran dehydrogenase subunit B: AL038_12605.
- Formylmethanofuran <=> 5-Formyl-5,6,7,8-tetrahydromethanopterin. Formylmethanofuran + 5,6,7,8-Tetrahydromethanopterin <=> Methanofuran + 5-Formyl-5,6,7,8-tetrahydromethanopterin (R03390, EC 2.3.1.101). Catalysed by formylmethanofuran--tetrahydromethanopterin N-formyltransferase: fhcD (AL038_10680).
- 5-Formyl-5,6,7,8-tetrahydromethanopterin <=> 5,10-Methenyltetrahydromethanopterin. 5,10-Methenyltetrahydromethanopterin + H2O <=> 5-Formyl-5,6,7,8-tetrahydromethanopterin + H+ (R03464, EC 3.5.4.27). Catalysed by methenyltetrahydromethanopterin cyclohydrolase: AL038_01000.
- N-Acetyl-L-citrulline <=> L-Citrulline. N-Acetyl-L-citrulline + H2O <=> Acetate + L-Citrulline (R09107, EC 3.5.1.16). Catalysed by acetylornithine deacetylase: argE.
- Anthraniloyl-CoA <=> 2-Methylquinolin-4-ol. Anthraniloyl-CoA + 2 Malonyl-CoA <=> 2-Methylquinolin-4-ol + 3 CO2 + 3 CoA (R12049, EC 2.3.1.-). Catalysed by acyl carrier protein: AL038_02865, acpP (AL038_15055).
- Indoleglycerol phosphate <=> Indole. Indoleglycerol phosphate <=> Indole + D-Glyceraldehyde 3-phosphate (R02340, EC 4.2.1.20). Catalysed by tryptophan synthase alpha chain: AL038_02265; tryptophan synthase beta chain: trpB.
- Nitrogen <=> Ammonia. 16 ATP + Nitrogen + 8 Reduced ferredoxin + 8 H+ + 16 H2O <=> 16 Orthophosphate + 16 ADP + 8 Oxidized ferredoxin + 2 Ammonia + Hydrogen (R05185, EC 1.18.6.1). Catalysed by nitrogenase molybdenum-iron protein alpha chain: nifD (AL038_03760); nitrogenase iron protein NifH: nifH (AL038_03755); nitrogenase molybdenum-iron protein beta chain: nifK (AL038_03765).
- Acetate <=> Acetyl-CoA. ATP + Acetate + CoA <=> AMP + Diphosphate + Acetyl-CoA (R00235, EC 6.2.1.1). Catalysed by acetyl-CoA synthetase: acs (AL038_07675).
- 2-Aminomuconate semialdehyde <=> 2-Aminomuconate. 2-Aminomuconate semialdehyde + NAD+ + H2O <=> 2-Aminomuconate + H+ + NADH (R03889, EC 1.2.1.32). Catalysed by aminomuconate-semialdehyde/2-hydroxymuconate-6-semialdehyde dehydrogenase: AL038_01305.
- 5,10-Methylenetetrahydrofolate <=> 5-Methyltetrahydrofolate. 5-Methyltetrahydrofolate + NAD+ <=> 5,10-Methylenetetrahydrofolate + NADH + H+ (R07168, EC 1.5.1.54). Catalysed by methylenetetrahydrofolate reductase (NADH): metF (AL038_05355).
- Thiamine <=> Thiamin diphosphate. ATP + Thiamine <=> AMP + Thiamin diphosphate (R00619, EC 2.7.6.2). Catalysed by thiamine pyrophosphokinase: AL038_09520.
- L-Threonine <=> 2-Oxobutanoate. L-Threonine <=> 2-Oxobutanoate + Ammonia (R00996, EC 4.3.1.19). Catalysed by threonine dehydratase: ilvA (AL038_04175).
- 7,8-Dihydroneopterin 3'-triphosphate <=> 6-Pyruvoyltetrahydropterin. 7,8-Dihydroneopterin 3'-triphosphate <=> 6-Pyruvoyltetrahydropterin + Triphosphate (R04286, EC 4.2.3.12). Catalysed by 6-pyruvoyltetrahydropterin/6-carboxytetrahydropterin synthase: queD.
- L-Serine <=> O-Acetyl-L-serine. L-Serine + Acetyl-CoA <=> O-Acetyl-L-serine + CoA (R00586, EC 2.3.1.30). Catalysed by serine O-acetyltransferase: cysE (AL038_12340), cysE (AL038_16195).

Name of this pathway: Metabolic pathways - Beggiatoa leptomitoformis
KEGG pathway blep01100
